R_gnavus (DriesClose/Validation-PaRMMoSaHN): trans-4-hydroxy-L-proline degradation I
Organism: an organism or community that the file does not name
3 reactions and 4 genes.

reaction | equation | compartment | EC | gene rule | PMID
4-hydroxy-2-oxoglutarate glyoxylate-lyase (pyruvate-forming) | 4-Hydroxy-2-oxoglutarate <-> Pyruvate + Glyoxalate | cytosol | 4.1.3.16, 4.1.2.1, 4.1.2.31 | BPNJPA_12335 | -
D-4-Hydroxy-2-oxoglutarate glyoxylate-lyase | (2R)-2-hydroxy-4-oxopentanedioate <-> Pyruvate + Glyoxalate | cytosol | 4.1.1.112, 4.1.1.3, 7.2.4.2 | BPNJPA_07125 and BPNJPA_07130 | -
L-erythro-4-Hydroxyglutamate:2-oxoglutarate aminotransferase | 2-Oxoglutarate + (2S,4R)-2-amino-4-hydroxypentanedioate <-> L-Glutamate + (2R)-2-hydroxy-4-oxopentanedioate | cytosol | 2.6.1.1 | BPNJPA_14310 | -